One subsystem of 673548.0 (lanl/friendlyNets), a genome-scale metabolic model of Comamonas terrae: 5 reactions and 3 genes.
The model file names no subsystems; reactions are grouped by the subsystem or pathway that their identifiers have in BiGG, VMH, KEGG or MetaCyc, so a group may be only a fragment of its pathway.

1. sn-Glycero-3-phosphocholine glycerophosphohydrolase, EC 3.1.4.2, 3.1.4.46
   Glycerophosphocholine + H2O => Choline + H+ + Glycerol-3-phosphate  (cytosol)
   Genes: ugpQ [WP_066473306.1]

2. sn-Glycerol-3-phosphate:NADP+ 2-oxidoreductase, EC 1.1.1.94
   NADP + Glycerol-3-phosphate <=> NADPH + H+ + Glycerone-phosphate  (cytosol)
   Genes: Cte04_RS12385 [WP_066477783.1]

3. sn-Glycerol-3-phosphate:NAD+ 2-oxidoreductase, EC 1.1.1.8, 1.1.1.94
   NAD + Glycerol-3-phosphate <=> NADH + H+ + Glycerone-phosphate  (cytosol)
   Genes: Cte04_RS12385 [WP_066477783.1]

4. sn-Glycerol-3-phosphate:(acceptor) 2-oxidoreductase, EC 1.1.5.3, 1.1.99.5
   FAD + H+ + Glycerol-3-phosphate <=> Glycerone-phosphate + FADH2  (cytosol)
   Genes: Cte04_RS08980 [WP_066475619.1]

5. sn-Glycero-3-phosphoethanolamine glycerophosphohydrolase, EC 3.1.4.2, 3.1.4.46
   H2O + Glycerophosphoethanolamine => Aminoethanol + H+ + Glycerol-3-phosphate  (cytosol)
   Genes: ugpQ [WP_066473306.1]

Genes: Cte04_RS12385, ugpQ, Cte04_RS08980

Subsystem: Glycerophospholipid metabolism